Biosynthesis of nucleotide sugars - Caldisericum exile
KEGG pathway cex01250
Organism: Caldisericum exile (Prokaryotes > Bacteria > Caldisericota > Caldisericum)
Derived from the reference map by orthology, which does not show that the pathway is active here.
Class: Pathway map

## UDP-MurNAc biosynthesis, Fru-6P => UDP-MurNAc (module M00995, complete in this genome)
1) D-Fructose 6-phosphate => D-Glucosamine 6-phosphate. L-Glutamine + D-Fructose 6-phosphate <=> L-Glutamate + D-Glucosamine 6-phosphate (R00768, EC 2.6.1.16). Catalysed by glutamine---fructose-6-phosphate transaminase (isomerizing): CSE_03040, glmS (CSE_05780).
2) D-Glucosamine 6-phosphate => alpha-D-Glucosamine 1-phosphate. alpha-D-Glucosamine 1-phosphate <=> D-Glucosamine 6-phosphate (R02060, EC 5.4.2.10). Catalysed by phosphoglucosamine mutase: glmM (CSE_05790).
3) alpha-D-Glucosamine 1-phosphate => N-Acetyl-alpha-D-glucosamine 1-phosphate. Acetyl-CoA + alpha-D-Glucosamine 1-phosphate <=> CoA + N-Acetyl-alpha-D-glucosamine 1-phosphate (R05332, EC 2.3.1.157). Catalysed by bifunctional UDP-N-acetylglucosamine pyrophosphorylase / glucosamine-1-phosphate N-acetyltransferase: glmU (CSE_04810).
4) N-Acetyl-alpha-D-glucosamine 1-phosphate => UDP-N-acetyl-alpha-D-glucosamine. UTP + N-Acetyl-alpha-D-glucosamine 1-phosphate <=> Diphosphate + UDP-N-acetyl-alpha-D-glucosamine (R00416, EC 2.7.7.23). Catalysed by bifunctional UDP-N-acetylglucosamine pyrophosphorylase / glucosamine-1-phosphate N-acetyltransferase: glmU.
5) UDP-N-acetyl-alpha-D-glucosamine => UDP-N-acetyl-3-(1-carboxyvinyl)-D-glucosamine. Phosphoenolpyruvate + UDP-N-acetyl-alpha-D-glucosamine <=> UDP-N-acetyl-3-(1-carboxyvinyl)-D-glucosamine + Orthophosphate (R00660, EC 2.5.1.7). Catalysed by UDP-N-acetylglucosamine 1-carboxyvinyltransferase: murA (CSE_07490).
6) UDP-N-acetyl-3-(1-carboxyvinyl)-D-glucosamine => UDP-N-acetylmuramate. UDP-N-acetylmuramate + NAD+ <=> UDP-N-acetyl-3-(1-carboxyvinyl)-D-glucosamine + NADH + H+ (R03191, EC 1.3.1.98). Catalysed by UDP-N-acetylmuramate dehydrogenase: murB (CSE_11790). Alternatively: UDP-N-acetylmuramate + NADP+ <=> UDP-N-acetyl-3-(1-carboxyvinyl)-D-glucosamine + NADPH + H+ (R03192, EC 1.3.1.98). Catalysed by UDP-N-acetylmuramate dehydrogenase: murB.

## UDP-Glc biosynthesis, Glc => UDP-Glc (module M00549, partly present)
1) alpha-D-Glucose => alpha-D-Glucose 6-phosphate. ATP + alpha-D-Glucose <=> ADP + alpha-D-Glucose 6-phosphate (R01786, EC 2.7.1.2). Catalysed by glucokinase: glk (CSE_10060).
2) alpha-D-Glucose 6-phosphate => D-Glucose 1-phosphate. Reaction R00959. No gene is listed for this step.
3) D-Glucose 1-phosphate => UDP-glucose. UTP + D-Glucose 1-phosphate <=> Diphosphate + UDP-glucose (R00289, EC 2.7.7.9). Catalysed by UTP--glucose-1-phosphate uridylyltransferase: galU (CSE_05480).

## Further reactions
- 1,6-Anhydro-N-acetyl-beta-muramate => N-Acetylmuramic acid 6-phosphate. ATP + 1,6-Anhydro-N-acetyl-beta-muramate + H2O <=> ADP + N-Acetylmuramic acid 6-phosphate (R12755, EC 2.7.1.170). Catalysed by anhydro-N-acetylmuramic acid kinase: anmK (CSE_03030).
- alpha-D-Galactose 1-phosphate => UDP-alpha-D-galactose. UDP-glucose + alpha-D-Galactose 1-phosphate <=> D-Glucose 1-phosphate + UDP-alpha-D-galactose (R00955, EC 2.7.7.12). Catalysed by UDPglucose--hexose-1-phosphate uridylyltransferase: galT (CSE_09080).
- UDP-N-acetyl-alpha-D-glucosamine <=> UDP-N-acetyl-D-mannosamine (R00420, EC 5.1.3.14). Catalysed by UDP-N-acetylglucosamine 2-epimerase (non-hydrolysing): wecB (CSE_07500).
- UDP-glucose <=> UDP-alpha-D-galactose (R00291, EC 5.1.3.2). Catalysed by UDP-glucose 4-epimerase: galE (CSE_15250).
- D-Glucose 1-phosphate => ADP-glucose. ATP + D-Glucose 1-phosphate <=> Diphosphate + ADP-glucose (R00948, EC 2.7.7.27). Catalysed by glucose-1-phosphate adenylyltransferase: glgC (CSE_10880).
- alpha-D-Glucose 6-phosphate <=> D-Fructose 6-phosphate (R13199, EC 5.3.1.9). Catalysed by glucose-6-phosphate isomerase: pgi (CSE_09110).

## Modules complete in this genome
- UDP-GlcNAc biosynthesis, prokaryotes, Fru-6P => UDP-GlcNAc (M00909)
- UDP-MurNAc biosynthesis, Fru-6P => UDP-MurNAc (M00995)
